A KEGG organism pathway
Organism: Cutibacterium acnes C1 (Prokaryotes > Bacteria > Actinomycetota > Cutibacterium)
Derived from the reference map by orthology, which does not show that the pathway is active here.

[Reaction sequence 1 (genes listed for only part of it)]
1) Chorismate <=> Isochorismate (R01717, EC 5.4.4.2). Catalysed by menaquinone-specific isochorismate synthase: PAC1_04770, PAC1_09905.
2) Isochorismate => 2-Succinyl-5-enolpyruvyl-6-hydroxy-3-cyclohexene-1-carboxylate. Isochorismate + 2-Oxoglutarate <=> 2-Succinyl-5-enolpyruvyl-6-hydroxy-3-cyclohexene-1-carboxylate + CO2 (R08165, EC 2.2.1.9). Catalysed by 2-succinyl-5-enolpyruvyl-6-hydroxy-3-cyclohexene-1-carboxylate synthase: PAC1_04765.
3) 2-Succinyl-5-enolpyruvyl-6-hydroxy-3-cyclohexene-1-carboxylate => (1R,6R)-6-Hydroxy-2-succinylcyclohexa-2,4-diene-1-carboxylate. Reaction R08166. No gene is listed for this step.
4) (1R,6R)-6-Hydroxy-2-succinylcyclohexa-2,4-diene-1-carboxylate => 2-Succinylbenzoate. 2-Succinylbenzoate + H2O <=> (1R,6R)-6-Hydroxy-2-succinylcyclohexa-2,4-diene-1-carboxylate (R04031, EC 4.2.1.113). Catalysed by o-succinylbenzoate synthase: PAC1_04760.
5) 2-Succinylbenzoate => 2-Succinylbenzoyl-CoA. ATP + 2-Succinylbenzoate + CoA <=> AMP + Diphosphate + 2-Succinylbenzoyl-CoA (R04030, EC 6.2.1.26). Catalysed by o-succinylbenzoate---CoA ligase: PAC1_04780.
6) 2-Succinylbenzoyl-CoA <=> 1,4-Dihydroxy-2-naphthoyl-CoA. 2-Succinylbenzoyl-CoA <=> 1,4-Dihydroxy-2-naphthoyl-CoA + H2O (R07263, EC 4.1.3.36). Catalysed by naphthoate synthase: PAC1_04785.
7) 1,4-Dihydroxy-2-naphthoyl-CoA => 1,4-Dihydroxy-2-naphthoate. Reaction R07262. No gene is listed for this step.
8) 1,4-Dihydroxy-2-naphthoate + all-trans-Polyprenyl diphosphate => Demethylmenaquinol. all-trans-Polyprenyl diphosphate + 1,4-Dihydroxy-2-naphthoate <=> Demethylmenaquinol + Diphosphate + CO2 (R10757, EC 2.5.1.74). Catalysed by 1,4-dihydroxy-2-naphthoate polyprenyltransferase: PAC1_09950.
9) Demethylmenaquinol => Menaquinol. Demethylmenaquinol + S-Adenosyl-L-methionine <=> Menaquinol + S-Adenosyl-L-homocysteine (R09736, EC 2.1.1.163). Catalysed by demethylmenaquinone methyltransferase / 2-methoxy-6-polyprenyl-1,4-benzoquinol methylase: ubiE (PAC1_09920).

[Further reactions]
- 2-Methoxy-6-all-trans-polyprenyl-1,4-benzoquinol => 5-Methoxy-2-methyl-3-(all-trans-polyprenyl)benzene-1,4-diol. S-Adenosyl-L-methionine + 2-Methoxy-6-all-trans-polyprenyl-1,4-benzoquinol <=> S-Adenosyl-L-homocysteine + 5-Methoxy-2-methyl-3-(all-trans-polyprenyl)benzene-1,4-diol (R09737, EC 2.1.1.201). Catalysed by demethylmenaquinone methyltransferase / 2-methoxy-6-polyprenyl-1,4-benzoquinol methylase: ubiE.
- 2-Polyprenyl-6-methoxy-1,4-benzoquinone + S-Adenosyl-L-methionine <=> 2-Polyprenyl-3-methyl-6-methoxy-1,4-benzoquinone + S-Adenosyl-L-homocysteine (R08774). Catalysed by demethylmenaquinone methyltransferase / 2-methoxy-6-polyprenyl-1,4-benzoquinol methylase: ubiE.

The pathway described above: Ubiquinone and other terpenoid-quinone biosynthesis - Cutibacterium acnes C1
KEGG pathway pacc00130
Class: Metabolism > Metabolism of cofactors and vitamins
